Cholesterol metabolism in Staphylococcus aureus M0396
Subsystem of AGORA2 Staphylococcus aureus M0396, a genome-scale metabolic model of Staphylococcus aureus M0396, version 2.01. It holds 6 reactions and 5 genes.

1. Dimethylallyltranstransferase, EC 2.5.1.1
   Dimethylallyl diphosphate + Isopentenyl diphosphate => Geranyl diphosphate + Diphosphate  (cytosol)
   Genes: unknown genes and UI7_RS12115

2. Geranyltranstransferase, EC 2.5.1.10
   Geranyl diphosphate + Isopentenyl diphosphate => Farnesyl diphosphate + Diphosphate  (cytosol)
   Genes: unknown genes and UI7_RS12115

3. farnesyl-diphosphate:farnesyl-diphosphate farnesyltransferase (4,4-diapophytoene forming)
   2 Farnesyl diphosphate => Dehydrosqualene + 2 Diphosphate  (cytosol)
   Genes: UI7_RS04305

4. Farnesyltranstransferase, EC 2.5.1.29
   Farnesyl diphosphate + Isopentenyl diphosphate => 2-trans,6-trans,10-trans-geranylgeranyl diphosphate(3-) + Diphosphate  (cytosol)
   Genes: UI7_RS11550 or UI7_RS11560

5. Farnesyltranstransferase (Trans, Trans, Cis-Geranylgeranyl Diphosphate-Generating), EC 2.5.1.-
   Farnesyl diphosphate + Isopentenyl diphosphate => Diphosphate + trans,trans,cis-Geranylgeranyl diphosphate  (cytosol)
   Genes: UI7_RS10535

6. (R)-Mevalonate:NADP+ Oxidoreductase (Coa Acylating), EC 1.1.1.34
   CoA + (R)-mevalonate + 2 NADP+ <=> 2 H+ + Hydroxymethylglutaryl-CoA + 2 NADPH  (cytosol)